Aminosugar metabolism in Enterococcus faecium E1575
Subsystem of AGORA2 Enterococcus faecium E1575, a genome-scale metabolic model of Enterococcus faecium E1575, version 2.01. It holds 11 reactions and 10 genes.

1. N-Acetylglucosamine Kinase (ACGAMK), EC 2.7.1.59
   N-acetyl-D-glucosamine + ATP => N-acetyl-D-glucosamine 6-phosphate(2-) + ADP + proton  (cytosol)
   Rhea 17420; KEGG R01201; MetaNetX MNXR95249

2. N-Acetylglucosamine-6-Phosphate Deacetylase (AGDC), EC 3.5.1.25
   N-acetyl-D-glucosamine 6-phosphate(2-) + Water => Acetate + D-Glucosamine 6-phosphate  (cytosol)
   Genes: OI9_RS08140
   Rhea 22939; KEGG R02059; MetaNetX MNXR95528

3. Glucosamine-6-Phosphate Deaminase (G6PDA), EC 3.5.99.6
   D-Glucosamine 6-phosphate + Water => D-Fructose 6-phosphate + Ammonium  (cytosol)
   Genes: OI9_RS15595
   Rhea 12175; KEGG R00765; MetaNetX MNXR99905

4. Glutamine-Fructose-6-Phosphate Transaminase (GF6PTA), EC 2.6.1.16
   D-Fructose 6-phosphate + L-glutamine => D-Glucosamine 6-phosphate + L-glutamate  (cytosol)
   Genes: 1138898.3.835.peg
   MetaNetX MNXR100107

5. N-acetylmannosamine 6-phosphate epimerase (AMANAPEr), EC 5.1.3.9
   N-acetyl-D-mannosamine 6-phosphate(2-) <=> N-acetyl-D-glucosamine 6-phosphate(2-)  (cytosol)
   Genes: OI9_RS09480
   MetaNetX MNXR81674

6. N-Acetyl-D-Mannosamine Kinase (AMANK), EC 2.7.1.60
   N-acetyl-D-mannosamine + ATP => N-acetyl-D-mannosamine 6-phosphate(2-) + ADP + proton  (cytosol)
   Genes: OI9_RS11810
   Rhea 25256; KEGG R02705; MetaNetX MNXR95805

7. UDP-N-Acetylglucosamine Diphosphorylase (UAGDP), EC 2.7.7.23
   N-Acetyl-D-glucosamine 1-phosphate + proton + UTP => Diphosphate + UDP-N-acetyl-alpha-D-glucosamine(2-)  (cytosol)
   Genes: 1138898.3.2115_5_4.peg
   MetaNetX MNXR105033

8. UDP-N-acetylglucosamine 2-epimerase (UAG2E), EC 5.1.3.14
   UDP-N-acetyl-alpha-D-glucosamine(2-) <=> UDP-N-acetyl-D-mannosamine  (cytosol)
   MetaNetX MNXR55976

9. beta-1,4-N-acetylmannosaminyltransferase (UACMAMAT), EC 2.4.1.187
   UDP-N-acetyl-D-mannosamine + Undecaprenyl diphospho N-acetyl-glucosamine <=> N-Acetyl-beta-D-mannosaminyl-1,4-N-acetyl-D- glucosaminyldiphosphoundecaprenol + proton + UDP  (cytosol)
   MetaNetX MNXR71097

10. UDP-N-Acetylglucosamine 4-Epimerase (UAG4E), EC 5.1.3.7
   UDP-N-acetyl-alpha-D-glucosamine(2-) <=> UDP-N-acetyl-D-galactosamine(2-)  (cytosol)
   Genes: OI9_RS06500 or OI9_RS10555
   MetaNetX MNXR55978

11. UDP-N-acetylglucosamine 1-carboxyvinyltransferase (EC 2.5.1.7) (UAGCVT_r)
   Phosphoenolpyruvate + UDP-N-acetyl-alpha-D-glucosamine(2-) <=> hydrogenphosphate + UDP-N-acetyl-3-O-(1-carboxyvinyl)-D-glucosamine  (cytosol)
   Genes: OI9_RS07145 or OI9_RS11830
   MetaNetX MNXR55980